Exchange/demand reaction in Kurthia massiliensis JC30
Subsystem of AGORA 1.03 Kurthia massiliensis JC30, a genome-scale metabolic model of Kurthia massiliensis JC30. It holds 169 reactions and 114 genes.

- ATP + H2O -> ADP + H+ + phosphate in the cytosol. Demand for ATP, Cytosolic, no gene assigned.
- -> DNA replication in the cytosol. DNA replication, encoded by g.23348.CDS.821 and g.23348.CDS.1283 and unknown gene and g.23348.CDS.1964 and g.23348.CDS.2926 and g.23348.CDS.2458 and g.23348.CDS.394 and g.23348.CDS.507 and g.23348.CDS.2039 and g.23348.CDS.1491 and g.23348.CDS.3163 and (g.23348.CDS.2526 or g.23348.CDS.652) and g.23348.CDS.656 and g.23348.CDS.2812 and g.23348.CDS.425 and (g.23348.CDS.271 or g.23348.CDS.748 or g.23348.CDS.595 or g.23348.CDS.1610) and unknown gene and g.23348.CDS.3041 and g.23348.CDS.286 and g.23348.CDS.2957 and g.23348.CDS.1044 and g.23348.CDS.929 and g.23348.CDS.1113.
- -> Protein biosynthesis in the cytosol. Protein biosynthesis, encoded by g.23348.CDS.1858 and g.23348.CDS.1565 and g.23348.CDS.3058 and g.23348.CDS.1711 and g.23348.CDS.223 and g.23348.CDS.520 and g.23348.CDS.2024 and g.23348.CDS.3132 and g.23348.CDS.760 and g.23348.CDS.3011 and g.23348.CDS.1960 and g.23348.CDS.2959 and (g.23348.CDS.2343 or g.23348.CDS.2446) and g.23348.CDS.2421 and g.23348.CDS.2287 and g.23348.CDS.1910 and g.23348.CDS.2330 and g.23348.CDS.2086 and g.23348.CDS.3021 and g.23348.CDS.2850 and g.23348.CDS.2222 and g.23348.CDS.2025 and g.23348.CDS.1958 and g.23348.CDS.2378 and g.23348.CDS.406 and unknown gene and g.23348.CDS.1179 and g.23348.CDS.1618 and g.23348.CDS.2010 and g.23348.CDS.1189 and g.23348.CDS.2286 and g.23348.CDS.938 and g.23348.CDS.2439 and g.23348.CDS.2625 and g.23348.CDS.2506 and g.23348.CDS.2190 and g.23348.CDS.910 and g.23348.CDS.805 and g.23348.CDS.1169 and g.23348.CDS.1739 and g.23348.CDS.2598 and g.23348.CDS.894 and g.23348.CDS.956 and g.23348.CDS.2604 and g.23348.CDS.2642 and g.23348.CDS.2408 and g.23348.CDS.2668 and g.23348.CDS.2837 and g.23348.CDS.1404 and g.23348.CDS.2057 and g.23348.CDS.1135 and g.23348.CDS.442 and g.23348.CDS.2208 and unknown gene and g.23348.CDS.2563 and g.23348.CDS.2730 and g.23348.CDS.2489 and g.23348.CDS.462 and g.23348.CDS.3056 and g.23348.CDS.1055 and g.23348.CDS.77 and g.23348.CDS.2829 and g.23348.CDS.148 and g.23348.CDS.2474 and g.23348.CDS.1307 and g.23348.CDS.2076 and (g.23348.CDS.1333 or g.23348.CDS.2032) and g.23348.CDS.1703 and g.23348.CDS.2816 and g.23348.CDS.334 and g.23348.CDS.2167 and g.23348.CDS.2813 and g.23348.CDS.2016 and g.23348.CDS.2764 and g.23348.CDS.662 and g.23348.CDS.892 and g.23348.CDS.3007.
- -> RNA transcription in the cytosol. RNA transcription, encoded by g.23348.CDS.834 and g.23348.CDS.2324 and g.23348.CDS.2120 and g.23348.CDS.2121 and g.23348.CDS.511 and g.23348.CDS.2794 and g.23348.CDS.1861 and g.23348.CDS.841 and g.23348.CDS.2746 and unknown gene and g.23348.CDS.2277 and g.23348.CDS.2799 and g.23348.CDS.119.
Boundary reactions, cytosol, leaves the system: 5-deoxyribose; 5-Methylthio-D-ribose; 5-Deoxyadenosine; L-homocysteine.
Boundary reactions, cytosol, both ways: 4,5-dihydroxy-2,3-pentanedione; Produced biomass; Peptidoglycan polymer (n-1 subunits).
Boundary reactions, extracellular space, both ways: 1,2-Diacyl-sn-glycerol (dioctadecanoyl, n-C18:0); meso-2,6-Diaminoheptanedioate; 2-Demethylmenaquinone 8; 2-Oxobutanoate; 3-methyl-2-oxopentanoate; 4-Aminobutanoate; 4-Aminobenzoate; 4-hydroxybenzoate; Citrate-Mg; L-cysteate(1-); acetate; acetaldehyde; N-acetyl-D-glucosamine; Adenosine; Adenosylcobalamin; D-alanine; L-alanine; L-alanyl-L-aspartate; L-alanyl-L-glutamine; L-alanyl-L-glutamate; L-alanylglycine; L-alanyl-L-histidine; L-alanyl-L-leucine; L-alanyl-L-threonine; AMP; L-arabinose; Arbutin; L-argininium(1+); Arsenobetaine; L-asparagine; arsenite; arsenate; L-aspartate(1-); (R)-3-hydroxybutyrate; Biotin; butanesulfonate; calcium(2+); Cob(I)alamin; Cob(II)alamin; Cadmium; L-cysteinylglycine; chorismate; Chloride; carbon dioxide; Co2+; chromate; cytosine; Cu2+; L-cysteine; Cytidine; 2-deoxyadenosine; Deoxycytidine; Deoxyguanosine; Deoxyinosine; 2-deoxy-D-ribose; Deoxyuridine; etha; ethanesulfonate; Fe2+; Fe3+; Ferrichrome; Formate; D-Fructose; D-Galactose; galactitol; D-Glucosamine; glycolaldehyde; D-glucose; L-glutamine; L-glutamate(1-); Glycine; Glycyl-L-asparagine; Glycyl-L-aspartate; glycine betaine; Glycerol; Gly-Cys; Glycyl-L-glutamine; Glycyl-L-glutamate; Glycylleucine; Glycyl-L-methionine; Glycylphenylalanine; Glycylproline; Glycyl-L-tyrosine; Guanine; proton; Water; Hydrogen sulfide; hexanesulfonate; Hg2+; L-histidine; Hypoxanthine; L-isoleucine; indole-3-acetate; Inosine; Isethionic acid; potassium; (S)-lactate; L-leucine; L-lysinium(1+); Maltose; D-Mannose; D-Methionine; L-methionine; L-methionyl-L-alanine; L-methionine-R-sulfoxide; L-Methionine Sulfoxide; magnesium; Mn2+; D-Mannitol; Molybdate; 3-(n-Morpholino)Propanesulfonic Acid; Menaquinone 8; methanesulfonate; Sodium; Nicotinate; Ammonium; O2; octadecenoate (n-C18:1); Ornithine; Lead; L-phenylalanine; Protoheme; hydrogenphosphate; (R)-Pantothenate; propionate; Diphosphate; L-proline; Putrescine; Pyridoxamine; Pyridoxal; Pyridoxine; Ubiquinone-8; D-ribose; Riboflavin; Salicin; D-glucitol; D-serine; L-serine; Siroheme; sulfate; Spermidine; Succinate; Sucrose; sulfoacetate; Taurine; Thiamin; L-threonine; Thymidine; Trehalose; L-tryptophan.
Boundary reactions, extracellular space, both ways: thiosulfate(2-); L-tyrosine; uracil; Uridine; L-valine; Xanthine; aldehydo-D-xylose; Zinc.